Pathway: Microbial metabolism in diverse environments - Mucilaginibacter mali (part 2 of 2)
KEGG pathway mmab01120
Organism: Mucilaginibacter mali (Prokaryotes > Bacteria > Bacteroidota > Mucilaginibacter)
Projected from a reference pathway through KEGG orthologs, so not all of it need apply to this organism.

[Further reactions]
  L-Glutamate <=> L-Glutamine. 2 L-Glutamate + NADP+ <=> L-Glutamine + 2-Oxoglutarate + NADPH + H+ (R00114, EC 1.4.1.13). Catalysed by glutamate synthase (NADPH) large chain: gltB; glutamate synthase (NADPH) small chain: HQ865_07765.
  L-Glutamate <=> 2-Oxoglutarate. L-Glutamate + NAD+ + H2O <=> 2-Oxoglutarate + Ammonia + NADH + H+ (R00243, EC 1.4.1.3). Catalysed by glutamate dehydrogenase (NAD(P)+): HQ865_07455.
  2-Oxoglutarate <=> Succinyl-CoA. 2-Oxoglutarate + CoA + NAD+ <=> Succinyl-CoA + CO2 + NADH + H+ (R08549, EC 1.2.1.105). Catalysed by 2-oxoglutarate dehydrogenase E1 component: HQ865_22470; dihydrolipoyl dehydrogenase: lpdA; 2-oxoglutarate dehydrogenase E2 component (dihydrolipoamide succinyltransferase): HQ865_09410, odhB (HQ865_22475).
  L-Glutamate <=> L-Glutamyl-tRNA(Glu). tRNA(Glu) + L-Glutamate + ATP <=> L-Glutamyl-tRNA(Glu) + Diphosphate + AMP (R05578, EC 6.1.1.17). Catalysed by glutamyl-tRNA synthetase: HQ865_17035.
  L-Glutamyl-tRNA(Glu) <=> (S)-4-Amino-5-oxopentanoate. L-Glutamyl-tRNA(Glu) + NADPH + H+ <=> (S)-4-Amino-5-oxopentanoate + tRNA(Glu) + NADP+ (R04109, EC 1.2.1.70). Catalysed by glutamyl-tRNA reductase: hemA (HQ865_13980).
  (S)-4-Amino-5-oxopentanoate <=> 5-Aminolevulinate. 5-Aminolevulinate <=> (S)-4-Amino-5-oxopentanoate (R02272, EC 5.4.3.8). Catalysed by glutamate-1-semialdehyde 2,1-aminomutase: HQ865_03390, HQ865_06400, hemL (HQ865_13955), HQ865_23710.
  5-Aminolevulinate <=> Porphobilinogen. 2 5-Aminolevulinate <=> Porphobilinogen + 2 H2O (R00036, EC 4.2.1.24). Catalysed by porphobilinogen synthase: hemB (HQ865_13960).
  Porphobilinogen <=> Hydroxymethylbilane. 4 Porphobilinogen + H2O <=> Hydroxymethylbilane + 4 Ammonia (R00084, EC 2.5.1.61). Catalysed by hydroxymethylbilane synthase: hemC (HQ865_13965).
  Hydroxymethylbilane <=> Uroporphyrinogen III. Hydroxymethylbilane <=> Uroporphyrinogen III + H2O (R03165, EC 4.2.1.75). Catalysed by uroporphyrinogen-III synthase: HQ865_14865.
  Uroporphyrinogen III <=> Precorrin 2. 2 S-Adenosyl-L-methionine + Uroporphyrinogen III <=> 2 S-Adenosyl-L-homocysteine + Precorrin 2 (R03194, EC 2.1.1.107). Catalysed by uroporphyrin-III C-methyltransferase: cobA (HQ865_06690), cobA (HQ865_15530).
  3-Phospho-D-glycerate <=> 3-Phosphonooxypyruvate. 3-Phospho-D-glycerate + NAD+ <=> 3-Phosphonooxypyruvate + NADH + H+ (R01513, EC 1.1.1.95). Catalysed by D-3-phosphoglycerate dehydrogenase / 2-oxoglutarate reductase: HQ865_09970, HQ865_16330, HQ865_17460, HQ865_22250.
  D-Glyceraldehyde 3-phosphate <=> 3-Phospho-D-glycerate. D-Glyceraldehyde 3-phosphate + NADP+ + H2O <=> 3-Phospho-D-glycerate + NADPH + H+ (R01058, EC 1.2.1.9). Catalysed by glyceraldehyde-3-phosphate dehydrogenase (NADP+): HQ865_21830.
  D-Ribose 5-phosphate <=> 5-Phospho-alpha-D-ribose 1-diphosphate. ATP + D-Ribose 5-phosphate <=> AMP + 5-Phospho-alpha-D-ribose 1-diphosphate (R01049, EC 2.7.6.1). Catalysed by ribose-phosphate pyrophosphokinase: HQ865_08880, HQ865_17955.
  Hydrogen sulfide + O-Acetyl-L-serine <=> Acetate + L-Cysteine. O-Acetyl-L-serine + Hydrogen sulfide <=> L-Cysteine + Acetate (R00897, EC 2.5.1.47). Catalysed by cysteine synthase: HQ865_24865.
  L-Serine <=> 5,10-Methylenetetrahydromethanopterin. L-Serine + 5,6,7,8-Tetrahydromethanopterin <=> 5,10-Methylenetetrahydromethanopterin + Glycine + H2O (R09099, EC 2.1.2.1). Catalysed by glycine hydroxymethyltransferase: HQ865_00300.
  2-Phospho-D-glycerate <=> 3-Phospho-D-glycerate (R01518, EC 5.4.2.11, 5.4.2.12). Catalysed by 2,3-bisphosphoglycerate-dependent phosphoglycerate mutase: gpmA (HQ865_09770); 2,3-bisphosphoglycerate-independent phosphoglycerate mutase: HQ865_06055.
  alpha-D-Glucose 6-phosphate <=> beta-D-Fructose 6-phosphate (R02740, EC 5.3.1.9). Catalysed by glucose-6-phosphate isomerase: pgi.
  Homogentisate <=> 4-Maleylacetoacetate. Homogentisate + Oxygen <=> 4-Maleylacetoacetate (R02519, EC 1.13.11.5). Catalysed by homogentisate 1,2-dioxygenase: HQ865_04085.
  4-Hydroxybenzoate <=> Phenol. 4-Hydroxybenzoate <=> Phenol + CO2 (R01238, EC 4.1.1.61). Catalysed by flavin prenyltransferase: HQ865_05720.
  2,3-Dihydroxytoluene <=> 2-Hydroxy-6-keto-2,4-heptadienoate. 2,3-Dihydroxytoluene + Oxygen <=> 2-Hydroxy-6-keto-2,4-heptadienoate (R04089, EC 1.13.11.2). Catalysed by catechol 2,3-dioxygenase: HQ865_06655.
  S-(Hydroxymethyl)glutathione <=> S-Formylglutathione. S-(Hydroxymethyl)glutathione + NAD+ <=> S-Formylglutathione + NADH + H+ (R06983, EC 1.1.1.284). Catalysed by S-(hydroxymethyl)glutathione dehydrogenase / alcohol dehydrogenase: HQ865_25175.
  D-Gluconic acid <=> 6-Phospho-D-gluconate. ATP + D-Gluconic acid <=> ADP + 6-Phospho-D-gluconate (R01737, EC 2.7.1.12). Catalysed by gluconokinase: HQ865_23120.
  L-Aspartate 4-semialdehyde <=> (2S,4S)-4-Hydroxy-2,3,4,5-tetrahydrodipicolinate. L-Aspartate 4-semialdehyde + Pyruvate <=> (2S,4S)-4-Hydroxy-2,3,4,5-tetrahydrodipicolinate + H2O (R10147, EC 4.3.3.7). Catalysed by 4-hydroxy-tetrahydrodipicolinate synthase: HQ865_01625, HQ865_16095, HQ865_23650.
  3-Hydroxypimeloyl-CoA <=> 3-Oxopimeloyl-CoA. 3-Hydroxypimeloyl-CoA + NAD+ <=> 3-Oxopimeloyl-CoA + NADH + H+ (R05305, EC 1.1.1.35). Catalysed by 3-hydroxyacyl-CoA dehydrogenase: HQ865_07040.
  3-Oxopimeloyl-CoA <=> Glutaryl-CoA. 3-Oxopimeloyl-CoA + CoA <=> Glutaryl-CoA + Acetyl-CoA (R05586, EC 2.3.1.16). Catalysed by acetyl-CoA acyltransferase: HQ865_07045.
  Ammonia <=> L-Glutamine. ATP + L-Glutamate + Ammonia <=> ADP + Orthophosphate + L-Glutamine (R00253, EC 6.3.1.2). Catalysed by glutamine synthetase: HQ865_07355, HQ865_07375, HQ865_10735.
  3'-Phosphoadenylyl sulfate <=> Adenylyl sulfate. 3'-Phosphoadenylyl sulfate + H2O <=> Adenylyl sulfate + Orthophosphate (R00508, EC 3.1.3.7). Catalysed by bifunctional oligoribonuclease and PAP phosphatase NrnA: HQ865_16995.
  O-Succinyl-L-homoserine + Hydrogen sulfide <=> L-Homocysteine + Succinate (R01288, EC 2.5.1.48). Catalysed by cystathionine gamma-synthase: HQ865_09380.
  UDP-glucose <=> UDP-glucuronate. UDP-glucose + H2O + 2 NAD+ <=> UDP-glucuronate + 2 NADH + 2 H+ (R00286, EC 1.1.1.22). Catalysed by UDPglucose 6-dehydrogenase: HQ865_24105.
  (R)-Lactate <=> Pyruvate. (R)-Lactate + NAD+ <=> Pyruvate + NADH + H+ (R00704, EC 1.1.1.28). Catalysed by D-lactate dehydrogenase: HQ865_25720.
  Ethanol <=> Acetaldehyde. Ethanol + NADP+ <=> Acetaldehyde + NADPH + H+ (R00746, EC 1.1.1.2). Catalysed by alcohol dehydrogenase (NADP+): HQ865_17780.
  Ethanol <=> Acetaldehyde. Ethanol + NAD+ <=> Acetaldehyde + NADH + H+ (R00754, EC 1.1.1.1). Catalysed by S-(hydroxymethyl)glutathione dehydrogenase / alcohol dehydrogenase: HQ865_25175; alcohol dehydrogenase, propanol-preferring: adhP (HQ865_25705).
  D-Fructose 1-phosphate <=> Glycerone phosphate. D-Fructose 1-phosphate <=> Glycerone phosphate + D-Glyceraldehyde (R02568, EC 4.1.2.13). Catalysed by fructose-bisphosphate aldolase, class II: fbaA.
  D-Glucose 1-phosphate <=> alpha-D-Glucose. D-Glucose 1-phosphate + H2O <=> alpha-D-Glucose + Orthophosphate (R00947, EC 3.1.3.10). Catalysed by glucose-1-phosphatase: HQ865_03330.
  alpha-D-Glucose <=> beta-D-Glucose (R01602, EC 5.1.3.3). Catalysed by aldose 1-epimerase: HQ865_10385, HQ865_14630, HQ865_16305.
  D-Glucono-1,5-lactone <=> D-Gluconic acid. D-Glucono-1,5-lactone + H2O <=> D-Gluconic acid (R01519, EC 3.1.1.17). Catalysed by gluconolactonase: HQ865_09830.
  beta-D-Glucose <=> beta-D-Glucose 6-phosphate. Polyphosphate + beta-D-Glucose <=> Polyphosphate + beta-D-Glucose 6-phosphate (R02187, EC 2.7.1.63). Catalysed by polyphosphate glucokinase: HQ865_14560.
  alpha-D-Glucose <=> alpha-D-Glucose 6-phosphate. Polyphosphate + alpha-D-Glucose <=> Polyphosphate + alpha-D-Glucose 6-phosphate (R02189, EC 2.7.1.63). Catalysed by polyphosphate glucokinase: HQ865_14560.
  Benzoyl phosphate <=> Benzoate. Benzoyl phosphate + H2O <=> Benzoate + Orthophosphate (R01421, EC 3.6.1.7). Catalysed by acylphosphatase: HQ865_18295.
  D-Glucuronate <=> D-Fructuronate (R01482, EC 5.3.1.12). Catalysed by glucuronate isomerase: uxaC.
  Pyridoxine <=> Pyridoxal. Pyridoxine + NADP+ <=> Pyridoxal + NADPH + H+ (R01708, EC 1.1.1.65). Catalysed by pyridoxine 4-dehydrogenase: HQ865_07800.
  Pyridoxamine <=> Pyridoxal. Pyridoxamine + H2O + Oxygen <=> Pyridoxal + Ammonia + Hydrogen peroxide (R01710, EC 1.4.3.5). Catalysed by pyridoxamine 5'-phosphate oxidase: pdxH (HQ865_10700).
  Pyridoxine <=> Pyridoxal. Pyridoxine + Oxygen <=> Pyridoxal + Hydrogen peroxide (R01711, EC 1.4.3.5). Catalysed by pyridoxamine 5'-phosphate oxidase: pdxH.
  L-Homoserine <=> O-Phospho-L-homoserine. ATP + L-Homoserine <=> ADP + O-Phospho-L-homoserine (R01771, EC 2.7.1.39). Catalysed by homoserine kinase: HQ865_24030.
  O-Phospho-L-homoserine <=> L-Threonine. O-Phospho-L-homoserine + H2O <=> L-Threonine + Orthophosphate (R01466, EC 4.2.3.1). Catalysed by threonine synthase: HQ865_14915, thrC (HQ865_24025).
  L-Threonine <=> Glycine. L-Threonine <=> Glycine + Acetaldehyde (R00751, EC 4.1.2.48). Catalysed by threonine aldolase: HQ865_10630.
  L-Homoserine <=> L-Aspartate 4-semialdehyde. L-Homoserine + NAD+ <=> L-Aspartate 4-semialdehyde + NADH + H+ (R01773, EC 1.1.1.3). Catalysed by homoserine dehydrogenase: HQ865_09390; bifunctional aspartokinase / homoserine dehydrogenase 1: thrA.
  L-Homoserine <=> L-Aspartate 4-semialdehyde. L-Homoserine + NADP+ <=> L-Aspartate 4-semialdehyde + NADPH + H+ (R01775, EC 1.1.1.3). Catalysed by homoserine dehydrogenase: HQ865_09390; bifunctional aspartokinase / homoserine dehydrogenase 1: thrA.
  L-Homoserine <=> O-Succinyl-L-homoserine. Succinyl-CoA + L-Homoserine <=> CoA + O-Succinyl-L-homoserine (R01777, EC 2.3.1.46). Catalysed by homoserine O-acetyltransferase/O-succinyltransferase: metX (HQ865_09385).
  Pectin <=> Pectate. Pectin + n H2O <=> n Methanol + Pectate (R02362, EC 3.1.1.11). Catalysed by pectinesterase: HQ865_01870, HQ865_07335, HQ865_13290, HQ865_23360.
  4-(4-Deoxy-alpha-D-gluc-4-enuronosyl)-D-galacturonate <=> 5-Dehydro-4-deoxy-D-glucuronate. 4-(4-Deoxy-alpha-D-gluc-4-enuronosyl)-D-galacturonate <=> 2 5-Dehydro-4-deoxy-D-glucuronate (R04382, EC 4.2.2.6). Catalysed by oligogalacturonide lyase: HQ865_10585.
  L-Rhamnose <=> L-Rhamnulose (R02437, EC 5.3.1.14). Catalysed by L-rhamnose isomerase / sugar isomerase: HQ865_08400.
  2,4-Diketo-3-deoxy-L-fuconate <=> (S)-Lactate. 2,4-Diketo-3-deoxy-L-fuconate + H2O <=> (S)-Lactate + Pyruvate (R10691, EC 3.7.1.26). Catalysed by 2,4-didehydro-3-deoxy-L-rhamnonate hydrolase: HQ865_21810, HQ865_23730.
  epsilon-Caprolactone <=> 6-Hydroxyhexanoic acid. epsilon-Caprolactone + H2O <=> 6-Hydroxyhexanoic acid (R03751, EC 3.1.1.17). Catalysed by gluconolactonase: HQ865_09830.
  LL-2,6-Diaminoheptanedioate <=> meso-2,6-Diaminoheptanedioate (R02735, EC 5.1.1.7). Catalysed by diaminopimelate epimerase: HQ865_22220.
  meso-2,6-Diaminoheptanedioate <=> L-Lysine. meso-2,6-Diaminoheptanedioate <=> L-Lysine + CO2 (R00451, EC 4.1.1.20). Catalysed by diaminopimelate decarboxylase: HQ865_08460, lysA (HQ865_08720).
  D-Allose 6-phosphate <=> D-Allulose 6-phosphate (R09030, EC 5.3.1.6). Catalysed by ribose 5-phosphate isomerase B: rpiB.
  3-Hydroxy-3-(4-methylpent-3-en-1-yl)glutaryl-CoA <=> 7-Methyl-3-oxo-6-octenoyl-CoA. 3-Hydroxy-3-(4-methylpent-3-en-1-yl)glutaryl-CoA <=> 7-Methyl-3-oxo-6-octenoyl-CoA + Acetate (R08090, EC 4.1.3.4). Catalysed by hydroxymethylglutaryl-CoA lyase: HQ865_12550.
  7-Methyl-3-oxo-6-octenoyl-CoA <=> 5-Methylhex-4-enoyl-CoA + Acetyl-CoA. 7-Methyl-3-oxo-6-octenoyl-CoA + CoA <=> 5-Methylhex-4-enoyl-CoA + Acetyl-CoA (R08091, EC 2.3.1.16). Catalysed by acetyl-CoA acyltransferase: HQ865_07045.
  5-Methyl-3-oxo-4-hexenoyl-CoA <=> 3-Methylcrotonyl-CoA. 5-Methyl-3-oxo-4-hexenoyl-CoA + CoA <=> 3-Methylcrotonyl-CoA + Acetyl-CoA (R08095, EC 2.3.1.16). Catalysed by acetyl-CoA acyltransferase: HQ865_07045.
  O-Phospho-L-serine <=> 3-Phosphonooxypyruvate. O-Phospho-L-serine + 2-Oxoglutarate <=> 3-Phosphonooxypyruvate + L-Glutamate (R04173, EC 2.6.1.52). Catalysed by phosphoserine aminotransferase: serC (HQ865_09975).
  2,3,4,5-Tetrahydrodipicolinate <=> (2S,4S)-4-Hydroxy-2,3,4,5-tetrahydrodipicolinate. 2,3,4,5-Tetrahydrodipicolinate + NAD+ + H2O <=> (2S,4S)-4-Hydroxy-2,3,4,5-tetrahydrodipicolinate + NADH + H+ (R04198, EC 1.17.1.8). Catalysed by 4-hydroxy-tetrahydrodipicolinate reductase: dapB (HQ865_15735).
  2,3,4,5-Tetrahydrodipicolinate <=> (2S,4S)-4-Hydroxy-2,3,4,5-tetrahydrodipicolinate. 2,3,4,5-Tetrahydrodipicolinate + NADP+ + H2O <=> (2S,4S)-4-Hydroxy-2,3,4,5-tetrahydrodipicolinate + NADPH + H+ (R04199, EC 1.17.1.8). Catalysed by 4-hydroxy-tetrahydrodipicolinate reductase: dapB.
  Protoanemonin <=> cis-Acetylacrylate. Protoanemonin + H2O <=> cis-Acetylacrylate (R05510, EC 3.1.1.45). Catalysed by carboxymethylenebutenolidase: HQ865_24190.
  2,3,4,5-Tetrahydrodipicolinate <=> N-Succinyl-2-L-amino-6-oxoheptanedioate. Succinyl-CoA + 2,3,4,5-Tetrahydrodipicolinate + H2O <=> CoA + N-Succinyl-2-L-amino-6-oxoheptanedioate (R04365, EC 2.3.1.117). Catalysed by 2,3,4,5-tetrahydropyridine-2,6-dicarboxylate N-succinyltransferase: HQ865_17335.
  N-Succinyl-LL-2,6-diaminoheptanedioate <=> N-Succinyl-2-L-amino-6-oxoheptanedioate. N-Succinyl-LL-2,6-diaminoheptanedioate + 2-Oxoglutarate <=> N-Succinyl-2-L-amino-6-oxoheptanedioate + L-Glutamate (R04475, EC 2.6.1.17). Catalysed by acetylornithine/N-succinyldiaminopimelate aminotransferase: HQ865_02670.
  cis-4-Carboxymethylenebut-2-en-4-olide <=> 2-Maleylacetate. cis-4-Carboxymethylenebut-2-en-4-olide + H2O <=> 2-Maleylacetate (R03893, EC 3.1.1.45). Catalysed by carboxymethylenebutenolidase: HQ865_24190.
  3-Sulfocatechol <=> 2-Hydroxymuconate. 3-Sulfocatechol + Oxygen + H2O <=> 2-Hydroxymuconate + Sulfite (R07795, EC 1.13.11.2). Catalysed by catechol 2,3-dioxygenase: HQ865_06655.
  Chloroacetic acid <=> Glycolate. Chloroacetic acid + H2O <=> Glycolate + Hydrochloric acid (R05287, EC 3.8.1.2). Catalysed by 2-haloacid dehalogenase: HQ865_15945.
  trans-3-Chloro-2-propene-1-ol <=> trans-3-Chloroallyl aldehyde. trans-3-Chloro-2-propene-1-ol + NAD+ <=> trans-3-Chloroallyl aldehyde + NADH + H+ (R05233, EC 1.1.1.1). Catalysed by S-(hydroxymethyl)glutathione dehydrogenase / alcohol dehydrogenase: HQ865_25175; alcohol dehydrogenase, propanol-preferring: adhP.
  cis-3-Chloro-2-propene-1-ol <=> cis-3-Chloroallyl aldehyde. cis-3-Chloro-2-propene-1-ol + NAD+ <=> cis-3-Chloroallyl aldehyde + NADH + H+ (R05234, EC 1.1.1.1). Catalysed by S-(hydroxymethyl)glutathione dehydrogenase / alcohol dehydrogenase: HQ865_25175; alcohol dehydrogenase, propanol-preferring: adhP.
  3-Vinylcatechol <=> 2-Hydroxy-6-oxoocta-2,4,7-trienoate. 3-Vinylcatechol + Oxygen <=> 2-Hydroxy-6-oxoocta-2,4,7-trienoate (R05404, EC 1.13.11.2). Catalysed by catechol 2,3-dioxygenase: HQ865_06655.
  Benzoylacetyl-CoA <=> Benzoyl-CoA. Benzoylacetyl-CoA + CoA <=> Benzoyl-CoA + Acetyl-CoA (R05506, EC 2.3.1.16). Catalysed by acetyl-CoA acyltransferase: HQ865_07045.
  4-Chlorocatechol <=> 5-Chloro-2-hydroxymuconic semialdehyde. 4-Chlorocatechol + Oxygen <=> 5-Chloro-2-hydroxymuconic semialdehyde (R05406, EC 1.13.11.2). Catalysed by catechol 2,3-dioxygenase: HQ865_06655.
  cis-2-Chloro-4-carboxymethylenebut-2-en-1,4-olide <=> 2-Chloromaleylacetate. cis-2-Chloro-4-carboxymethylenebut-2-en-1,4-olide + H2O <=> 2-Chloromaleylacetate (R05511, EC 3.1.1.45). Catalysed by carboxymethylenebutenolidase: HQ865_24190.
  trans-4-Carboxymethylenebut-2-en-4-olide <=> 2-Maleylacetate. trans-4-Carboxymethylenebut-2-en-4-olide + H2O <=> 2-Maleylacetate (R06838, EC 3.1.1.45). Catalysed by carboxymethylenebutenolidase: HQ865_24190.
  D-Mannonate <=> 2-Dehydro-3-deoxy-D-gluconate. D-Mannonate <=> 2-Dehydro-3-deoxy-D-gluconate + H2O (R05606, EC 4.2.1.8). Catalysed by mannonate dehydratase: uxuA (HQ865_13015), uxuA (HQ865_21940).
  2,5-Dichloro-carboxymethylenebut-2-en-4-olide <=> 2,5-Dichloro-4-oxohex-2-enedioate. 2,5-Dichloro-carboxymethylenebut-2-en-4-olide + H2O <=> 2,5-Dichloro-4-oxohex-2-enedioate (R06835, EC 3.1.1.45). Catalysed by carboxymethylenebutenolidase: HQ865_24190.
  1-Hydroxymethylnaphthalene <=> 1-Naphthaldehyde. 1-Hydroxymethylnaphthalene + NAD+ <=> 1-Naphthaldehyde + NADH + H+ (R06917, EC 1.1.1.1). Catalysed by S-(hydroxymethyl)glutathione dehydrogenase / alcohol dehydrogenase: HQ865_25175; alcohol dehydrogenase, propanol-preferring: adhP.
  (2-Naphthyl)methanol <=> 2-Naphthaldehyde. (2-Naphthyl)methanol + NAD+ <=> 2-Naphthaldehyde + NADH + H+ (R06927, EC 1.1.1.1). Catalysed by S-(hydroxymethyl)glutathione dehydrogenase / alcohol dehydrogenase: HQ865_25175; alcohol dehydrogenase, propanol-preferring: adhP.
  5-Fluoromuconolactone <=> 2-Maleylacetate. 5-Fluoromuconolactone + H2O <=> 2-Maleylacetate + Hydrofluoric acid (R08120, EC 3.1.1.45). Catalysed by carboxymethylenebutenolidase: HQ865_24190.
  4-Fluoromuconolactone <=> 2-Maleylacetate. 4-Fluoromuconolactone + H2O <=> 2-Maleylacetate + Hydrofluoric acid (R08121, EC 3.1.1.45). Catalysed by carboxymethylenebutenolidase: HQ865_24190.
  L-Fucose <=> L-Fucono-1,5-lactone. L-Fucose + NAD+ <=> L-Fucono-1,5-lactone + NADH + H+ (R08926, EC 1.1.1.122). Catalysed by D-threo-aldose 1-dehydrogenase: HQ865_11790.
  L-Fucono-1,5-lactone <=> L-Fuconate. L-Fucono-1,5-lactone + H2O <=> L-Fuconate (R10689, EC 3.1.1.120). Catalysed by L-fucono-1,5-lactonase: HQ865_21805.
  2,3,5-Trichlorodienelactone <=> 2,3,5-Trichloromaleylacetate. 2,3,5-Trichlorodienelactone + H2O <=> 2,3,5-Trichloromaleylacetate (R09136, EC 3.1.1.45). Catalysed by carboxymethylenebutenolidase: HQ865_24190.
  3-Chloro-2-methyldienelactone <=> 3-Chloro-2-methylmaleylacetate. 3-Chloro-2-methyldienelactone + H2O <=> 3-Chloro-2-methylmaleylacetate (R09220, EC 3.1.1.45). Catalysed by carboxymethylenebutenolidase: HQ865_24190.
  2-Chloro-5-methyl-cis-dienelactone <=> 2-Chloro-5-methylmaleylacetate. 2-Chloro-5-methyl-cis-dienelactone + H2O <=> 2-Chloro-5-methylmaleylacetate (R09222, EC 3.1.1.45). Catalysed by carboxymethylenebutenolidase: HQ865_24190.
  beta-L-Fucopyranose <=> L-Fucono-1,5-lactone. beta-L-Fucopyranose + NADP+ <=> L-Fucono-1,5-lactone + NADPH + H+ (R13105, EC 1.1.1.435). Catalysed by L-fucose dehydrogenase: HQ865_21800.
  3,24-Dioxocholest-4-en-26-oyl-CoA <=> 3-Oxochol-4-en-24-oyl-CoA. 3,24-Dioxocholest-4-en-26-oyl-CoA + CoA <=> 3-Oxochol-4-en-24-oyl-CoA + Propanoyl-CoA (R13467, EC 2.3.1.16). Catalysed by acetyl-CoA acyltransferase: HQ865_07045.
  3,22-Dioxochol-4-en-24-oyl-CoA <=> 3-Oxopregnene-20-carboxyl-CoA. 3,22-Dioxochol-4-en-24-oyl-CoA + CoA <=> 3-Oxopregnene-20-carboxyl-CoA + Acetyl-CoA (R13471, EC 2.3.1.16). Catalysed by acetyl-CoA acyltransferase: HQ865_07045.
  3-[(3aS,4S,5R,7aS)-5-Hydroxy-7a-methyl-1-oxooctahydro-1H-inden-4-yl]-3-oxopropanoyl-CoA <=> (3aS,4S,5R,7aS)-5-Hydroxy-7a-methyl-1-oxooctahydro-1H-indene-4-carboxyl-CoA + Acetyl-CoA. 3-[(3aS,4S,5R,7aS)-5-Hydroxy-7a-methyl-1-oxooctahydro-1H-inden-4-yl]-3-oxopropanoyl-CoA + CoA <=> (3aS,4S,5R,7aS)-5-Hydroxy-7a-methyl-1-oxooctahydro-1H-indene-4-carboxyl-CoA + Acetyl-CoA (R13479, EC 2.3.1.16). Catalysed by acetyl-CoA acyltransferase: HQ865_07045.
  9-Carboxy-6-methyl-3,7-dioxononanoyl-CoA <=> 7-Carboxy-4-methyl-5-oxoheptanoyl-CoA. 9-Carboxy-6-methyl-3,7-dioxononanoyl-CoA + CoA <=> 7-Carboxy-4-methyl-5-oxoheptanoyl-CoA + Acetyl-CoA (R13483, EC 2.3.1.16). Catalysed by acetyl-CoA acyltransferase: HQ865_07045.

[Other genes on the map]
  kduI (HQ865_03925): 5-dehydro-4-deoxy-D-glucuronate isomerase [K01815; EC 5.3.1.17]
  HQ865_07485: 2Fe-2S iron-sulfur cluster binding domain-containing protein [K04755]
  HQ865_15140: cupin domain-containing protein [K26933; EC 4.2.99.25]
  HQ865_17730: cupin domain-containing protein [K26933; EC 4.2.99.25]

[Modules complete in this genome]
  Pentose phosphate pathway (Pentose phosphate cycle) (M00004)
  Pentose phosphate pathway, oxidative phase, glucose-6P => ribulose-5P (M00006)
  Pentose phosphate pathway, non-oxidative phase, fructose-6P => ribose-5P (M00007)
  Galacturonate degradation, bacteria, galacturonate => pyruvate + glyceraldehyde-3P (M00631)

[Related pathways]
  Glycolysis / Gluconeogenesis; Citrate cycle (TCA cycle); Pentose phosphate pathway; Fructose and mannose metabolism; Ascorbate and aldarate metabolism; Purine metabolism; Glycine, serine and threonine metabolism; Lysine biosynthesis; Lysine degradation; Tyrosine metabolism; Phenylalanine metabolism; Chlorocyclohexane and chlorobenzene degradation; Benzoate degradation; Fluorobenzoate degradation; Phosphonate and phosphinate metabolism; Inositol phosphate metabolism; Pyruvate metabolism; Xylene degradation; Toluene degradation; Chloroalkane and chloroalkene degradation; Naphthalene degradation; Aminobenzoate degradation; Glyoxylate and dicarboxylate metabolism; Styrene degradation; Methane metabolism; Vitamin B6 metabolism; Nicotinate and nicotinamide metabolism; Pinene, camphor and geraniol degradation; Nitrogen metabolism; Sulfur metabolism
